AGORA2 Staphylococcus aureus subsp aureus CGS03: Starch and sucrose metabolism
Organism: Staphylococcus aureus subsp aureus CGS03
5 reactions and 3 genes.

- Water + Sucrose 6-phosphate => D-Fructose + D-Glucose 6-phosphate in the cytosol. beta-fructofuranosidase (EC 3.2.1.26), no gene assigned. MetaNetX MNXR82862.
- Water + Maltose => 2 D-glucose in the cytosol. Alpha-Glucosidase (EC 3.2.1.20), encoded by CGSSA03_RS22040. KEGG R00028; MetaNetX MNXR101350.
- Water + Maltose 6-phosphate => D-Glucose 6-phosphate + D-glucose in the cytosol. maltose-6-phosphate hydrolase (EC 3.2.1.122), no gene assigned. MetaNetX MNXR93691.
- Acetyl-CoA + Maltose <=> Acetyl-maltose + Coenzyme A in the cytosol. maltose O-acetyltransferase (EC 2.3.1.79), encoded by CGSSA03_RS17590. MetaNetX MNXR3392.
- Water + alpha,alpha-Trehalose 6-phosphate => D-Glucose 6-phosphate + D-glucose in the cytosol. trehalose-6-phosphate hydrolase (EC 3.2.1.93), encoded by CGSSA03_RS21930. MetaNetX MNXR93690.

Genes: CGSSA03_RS22040, CGSSA03_RS17590, CGSSA03_RS21930